Pantothenate and CoA biosynthesis in [Clostridium] sp. CAG:433 (metagenomic species pangenome msp_0858)
Subsystem of Gut microbiome atlas model msp_0858, a genome-scale metabolic model of [Clostridium] sp. CAG:433 (metagenomic species pangenome msp_0858). It holds 7 reactions.
The model file names no subsystems; reactions are grouped by the subsystem or pathway that their identifiers have in BiGG, VMH, KEGG or MetaCyc, so a group may be only a fragment of its pathway.

1. 2-Acetolactate pyruvate-lyase (carboxylating), EC 2.2.1.6, 4.1.3.18
   2 Pyruvate + H+ -> CO2 + ALCTT  (cytosol)

2. 5,10-Methylenetetrahydrofolate:3-methyl-2-oxobutanoate, EC 2.1.2.11
   H2O + 3-Methyl-2-oxobutanoate + 5-10-Methylenetetrahydrofolate <-> Tetrahydrofolate + 2-Dehydropantoate  (cytosol)

3. (R)-Pantoate:NADP+ 2-oxidoreductase, EC 1.1.1.169
   NADPH + H+ + 2-Dehydropantoate -> NADP + Pantoate  (cytosol)

4. N-[(R)-4'-Phosphopantothenoyl]-L-cysteine carboxy-lyase, EC 4.1.1.36
   H+ + (R)-4'-Phosphopantothenoyl-L-cysteine -> CO2 + Phosphopantetheine  (cytosol)

5. ATP:pantetheine-4'-phosphate adenylyltransferase, EC 2.7.7.3
   ATP + Phosphopantetheine <-> PPi + Dephospho-CoA  (cytosol)

6. ATP:dephospho-CoA 3'-phosphotransferase, EC 2.7.1.24
   ATP + Dephospho-CoA -> ADP + CoA  (cytosol)

7. ATP:pantothenate 4'-phosphotransferase, EC 2.7.1.33
   ATP + PAN -> ADP + 4-phosphopantothenate  (cytosol)